One subsystem of KBase model GCF_000196315.1, a genome-scale metabolic model of Croceibacter atlanticus HTCC2559: 6 reactions and 6 genes.
The model file names no subsystems; reactions are grouped by the subsystem or pathway that their identifiers have in BiGG, VMH, KEGG or MetaCyc, so a group may be only a fragment of its pathway.

reaction | equation | compartment | EC | gene rule | PMID
isocitrate glyoxylate-lyase (succinate-forming) | Isocitrate ⇌ Succinate + Glyoxalate | cytosol | 4.1.3.1 | CA2559_RS12145 | -
aldehyde dehydrogenase (glyoxylate, NAD) | H2O + NAD + Glyoxalate ⇌ NADH + 2 H+ + Oxalate | cytosol | - | CA2559_RS08840 | -
4-hydroxy-2-oxoglutarate glyoxylate-lyase (pyruvate-forming) | 4-Hydroxy-2-oxoglutarate ⇌ Pyruvate + Glyoxalate | cytosol | 4.1.3.16, 4.1.3.42 | CA2559_RS11315 | -
hydrogen-peroxide:hydrogen-peroxide oxidoreductase | 2 H2O2 → 2 H2O + O2 | cytosol | 1.11.1.21, 1.11.1.6 | CA2559_RS11295 and katG | -
L-Glutamate:ferredoxin oxidoreductase (transaminating) | 2 L-Glutamate + 2 Oxidizedferredoxin ⇌ 2-Oxoglutarate + L-Glutamine + 2 H+ + 2 Reducedferredoxin | cytosol | 1.4.7.1 | CA2559_RS09910 | -
glycolaldehyde:NAD+ oxidoreductase | H2O + NAD + Glycolaldehyde → NADH + 2 H+ + Glycolate | cytosol | 1.2.1.21 | - | -

Genes: CA2559_RS12145, CA2559_RS08840, CA2559_RS11295, katG, CA2559_RS11315, CA2559_RS09910

Subsystem: Glyoxylate and dicarboxylate metabolism